One subsystem of Path2Models BMID000000140911, a genome-scale metabolic model of Haloarcula hispanica (strain ATCC 33960 / DSM 4426 / JCM 8911 / NBRC 102182 / NCIMB 2187 / VKM B-1755): 3 reactions and 2 genes.
The model assigns no subsystems; reactions are grouped by the KEGG pathway of their KEGG reaction, so a group may be only a fragment of its pathway. Arrows are two-way because the pipeline did not curate directions.

- H(+) + H2O + 2-phenylacetamide <-> H(+) + NH4(+) + phenylacetate in the intracellular. 2-phenylacetamide amidohydrolase (EC 3.5.1.4), encoded by HAH_RS17100 [HAH_4420].
- H2O + acrylamide <-> acrylate + NH4(+) in the intracellular. R05551 (EC 3.5.1.4, 3.5.1.49), encoded by HAH_RS17100 [HAH_4420].
- H2O + 4-fumarylacetoacetate(2-) <-> H(+) + acetoacetate + fumarate(2-) in the intracellular. 4-fumarylacetoacetate fumarylhydrolase (EC 3.7.1.2), encoded by MetaCyc_GIY3_1922_MONOMER.

Genes: HAH_RS17100, MetaCyc_GIY3_1922_MONOMER

Subsystem: Styrene degradation